L-lysine degradation V in Stanieria cyanosphaera
Subsystem of Stanieria-Cyanosphaera (paromita98/RECONSTRUCTION-OF-GENOME-SCALE-METABOLIC-MODEL), a genome-scale metabolic model of Stanieria cyanosphaera. It holds 6 reactions and 3 genes.

1. glycine:oxygen oxidoreductase (deaminating), EC 1.4.3.3, 1.4.3.19
   H2O + O2 + Glycine -> H2O2 + Glyoxalate + NH3  (cytosol)
   Genes: NC_019748_1_1844427_1842499

2. L-2-Aminoadipate-6-semialdehyde:NAD(P)+ 6-oxidoreductase, EC 1.2.1.31
   PPi + alpha-Aminoadipoyl-C6-AMP -> ATP + L-2-Aminoadipate  (cytosol)
   Genes: NC_019748_1_3010161_3006439

3. L-2-Aminoadipate:2-oxoglutarate aminotransferase, EC 2.6.1.39
   2-Oxoglutarate + L-2-Aminoadipate <-> L-Glutamate + 2-Oxoadipate  (cytosol)
   Genes: NC_019748_1_1946043_1944889

4. L-2-Aminoadipate-6-semialdehyde:NAD+ 6-oxidoreductase, EC 1.2.1.31
   H2O + NAD + 2-Aminoadipate 6-semialdehyde <-> 2 H+ + NADH + L-2-Aminoadipate  (cytosol)
   Genes: NC_019748_1_3010161_3006439

5. L-2-Aminoadipate-6-semialdehyde:NADP+ 6-oxidoreductase, EC 1.2.1.31
   H2O + NADP + 2-Aminoadipate 6-semialdehyde <-> 2 H+ + NADPH + L-2-Aminoadipate  (cytosol)
   Genes: NC_019748_1_3010161_3006439

6. D-alanine:oxygen oxidoreductase (deaminating), EC 1.4.3.3, 1.4.3.19
   H2O + O2 + D-Alanine -> Pyruvate + H2O2 + NH3  (cytosol)
   Genes: NC_019748_1_1844427_1842499